A KEGG organism pathway
Organism: Campylobacter jejuni subsp. jejuni 00-2544 (Prokaryotes > Bacteria > Campylobacterota > Campylobacter)
Genes are placed on KEGG's reference pathway by orthology. The organism may not use every step.

Genes:
  N755_00483: DNA polymerase III subunit epsilon [K02342; EC 2.7.7.7]
  N755_00745: DNA polymerase III subunit alpha [K02337; EC 2.7.7.7]
  N755_01159: DNA polymerase III subunit gamma/tau [K02343; EC 2.7.7.7]
  N755_00617: DNA polymerase III subunit delta' [K02341; EC 2.7.7.7]
  N755_00662: DNA polymerase III subunit delta [K02340; EC 2.7.7.7]
  N755_00002: DNA polymerase III subunit beta [K02338; EC 2.7.7.7]
  N755_00595: DNA helicase [K02314; EC 5.6.2.3]
  N755_01664: DNA primase [K02316; EC 2.7.7.101]
  N755_01077: single-stranded DNA-binding protein [K03111]
  ssb1 (N755_01787): single-strand DNA-binding protein [K03111]
  N755_01662: ribonuclease H [K03469; EC 3.1.26.4]
  N755_00010: ribonuclease HII [K03470; EC 3.1.26.4]
  N755_00619: NAD-dependent DNA ligase LigA [K01972; EC 6.5.1.2]

This pathway is DNA replication - Campylobacter jejuni subsp. jejuni 00-2544.
KEGG pathway cjen03030
Class: Genetic Information Processing > Replication and repair

A complex network of interacting proteins and enzymes is required for DNA replication. Generally, DNA replication follows a multistep enzymatic pathway. At the DNA replication fork, a DNA helicase (DnaB or MCM complex) precedes the DNA synthetic machinery and unwinds the duplex parental DNA in cooperation with the SSB or RPA. On the leading strand, replication occurs continuously in a 5 to 3 direction, whereas on the lagging strand, DNA replication occurs discontinuously by synthesis and joining of short Okazaki fragments. In prokaryotes, the leading strand replication apparatus consists of a DNA polymerase (pol III core), a sliding clamp (beta), and a clamp loader (gamma delta complex). The DNA primase (DnaG) is needed to form RNA primers. Normally, during replication of the lagging-strand DNA template, an RNA primer is removed either by an RNase H or by the 5 to 3 exonuclease activity of DNA pol I, and the DNA ligase joins the Okazaki fragments. In eukaryotes, three DNA polymerases (alpha, delta, and epsilon) have been identified. DNA primase forms a permanent complex with DNA polymerase alpha. PCNA and RFC function as a clamp and a clamp loader. FEN 1 and RNase H1 remove the RNA from the Okazaki fragments and DNA ligase I joins the DNA.
